L-lysine degradation II (L-pipecolate pathway) in an organism or community that the file does not name
Subsystem of filtered-Reactions.tbl (DriesClose/Validation-PaRMMoSaHN), a genome-scale metabolic model of an organism or community that the file does not name. It holds 4 reactions and 3 genes.

reaction | equation | compartment | EC | gene rule | PMID
L-2-Aminoadipate-6-semialdehyde:NAD(P)+ 6-oxidoreductase | PPi + alpha-Aminoadipoyl-C6-AMP → ATP + L-2-Aminoadipate | cytosol | 1.2.1.31 | OCPOBL_06040 | -
L-2-Aminoadipate:2-oxoglutarate aminotransferase | 2-Oxoglutarate + L-2-Aminoadipate ⇌ L-Glutamate + 2-Oxoadipate | cytosol | 2.6.1.39 | OCPOBL_06620 or OCPOBL_06625 | -
L-2-Aminoadipate-6-semialdehyde:NAD+ 6-oxidoreductase | H2O + NAD + 2-Aminoadipate 6-semialdehyde ⇌ 2 H+ + NADH + L-2-Aminoadipate | cytosol | 1.2.1.31 | OCPOBL_06040 | -
L-2-Aminoadipate-6-semialdehyde:NADP+ 6-oxidoreductase | H2O + NADP + 2-Aminoadipate 6-semialdehyde ⇌ 2 H+ + NADPH + L-2-Aminoadipate | cytosol | 1.2.1.31 | OCPOBL_06040 | -